Integrated stress response (ISR) signaling pathway - Ruegeria sp. YS9
KEGG pathway ruy04156
Organism: Ruegeria sp. YS9 (Prokaryotes > Bacteria > Alphaproteobacteria > Ruegeria)
Derived from the reference map by orthology, which does not show that the pathway is active here.
Only part of this genome's gene assignments is listed here.
Class: Cellular Processes > Cell growth and death

## Genes
dnaK (NOR97_15600): molecular chaperone DnaK [K04043]
groL (NOR97_12345): chaperonin GroEL [K04077; EC 5.6.1.7]
NOR97_12490: glutathione-specific gamma-glutamylcyclotransferase [K07232; EC 4.3.2.7]
